Mada106 (Talon-Jost/SynCom): (S)-propane-1,2-diol degradation
Organism: an organism or community that the file does not name
17 reactions and 5 genes.

- NAD + Ethanol <-> H+ + NADH + Acetaldehyde in the cytosol. Ethanol:NAD+ oxidoreductase (EC 1.1.1.1), encoded by gnl_DSMZ_unitig_0_quiver_consensus_2879521_2878382.
- NAD + Glycerol <-> H+ + NADH + D-Glyceraldehyde in the cytosol. Glycerol:NAD+ oxidoreductase (EC 1.1.1.21, 1.1.1.139), encoded by gnl_DSMZ_unitig_0_quiver_consensus_2879521_2878382 or gnl_DSMZ_unitig_0_quiver_consensus_3015558_3014731 or gnl_DSMZ_unitig_0_quiver_consensus_3145534_3146394.
- NAD + Retinol <-> H+ + NADH + Retinal in the cytosol. Retinol:NAD+ oxidoreductase (EC 1.1.1.105), encoded by gnl_DSMZ_unitig_0_quiver_consensus_251566_252099 or gnl_DSMZ_unitig_0_quiver_consensus_2879521_2878382.
- H+ + NADH + Propanal <-> NAD + Optal in the cytosol. Propane-1,3-diol:NAD+ 1-oxidoreductase (EC 1.1.1.202), encoded by gnl_DSMZ_unitig_0_quiver_consensus_2871294_2872535 or gnl_DSMZ_unitig_0_quiver_consensus_2879521_2878382.
- NAD + 2-phenylethanol <-> H+ + NADH + alpha-Tolualdehyde in the cytosol. Phenylethylalcohol:NAD+ oxidoreductase (EC 1.1.1.1), encoded by gnl_DSMZ_unitig_0_quiver_consensus_2879521_2878382.
- NAD + Tyrosol <-> H+ + NADH + 4-Hydroxyphenylacetaldehyde in the cytosol. 4-Hydroxyphenylethanol:NAD+ oxidoreductase (EC 1.1.1.1), encoded by gnl_DSMZ_unitig_0_quiver_consensus_2879521_2878382.
- NAD + 5beta-Cholestane-3alpha,7alpha,26-triol <-> H+ + NADH + 3alpha,7alpha-Dihydroxy-5beta-cholestan-26-al in the cytosol. rxn03282 (EC 1.1.1.1), encoded by gnl_DSMZ_unitig_0_quiver_consensus_2879521_2878382.
- NAD + 3,4-Dihydroxyphenylethyleneglycol <-> H+ + NADH + 3,4-Dihydroxymandelaldehyde in the cytosol. 3,4-Dihydroxyphenylethyleneglycol:NAD+ oxidoreductase (EC 1.1.1.1), encoded by gnl_DSMZ_unitig_0_quiver_consensus_2879521_2878382.
- NAD + Isoamyl alcohol <-> H+ + NADH + 3-Methylbutanal in the cytosol. 3-Methylbutanol:NAD(P) oxidoreductase (EC 1.1.1.1), encoded by gnl_DSMZ_unitig_0_quiver_consensus_2879521_2878382.
- NAD + 1-Naphthalenemethanol <-> H+ + NADH + 1-Naphthaldehyde in the cytosol. 1-hydroxymethylnaphthalene:NAD+ oxidoreductase (EC 1.1.1.1), encoded by gnl_DSMZ_unitig_0_quiver_consensus_2879521_2878382.
- NAD + (2-Naphthyl)methanol <-> H+ + NADH + 2-Naphthaldehyde in the cytosol. (2-naphthyl)methanol:NAD+ oxidoreductase (EC 1.1.1.1), encoded by gnl_DSMZ_unitig_0_quiver_consensus_2879521_2878382.
- H+ + NADH + Chloral hydrate -> H2O + NAD + Trichloroethanol in the cytosol. Trichloroethanol:NAD+ oxidoreductase (EC 1.1.1.1), encoded by gnl_DSMZ_unitig_0_quiver_consensus_2879521_2878382.
- H+ + NADH + Aldophosphamide <-> NAD + Alcophosphamide in the cytosol. alcophosphamide:NAD+ oxidoreductase (EC 1.1.1.1), encoded by gnl_DSMZ_unitig_0_quiver_consensus_2879521_2878382.
- NAD + 2-Phenyl-1,3-propanediol monocarbamate <-> H+ + NADH + 3-Carbamoyl-2-phenylpropionaldehyde in the cytosol. 2-phenyl-1,3-propanediol monocarbamate:NAD+ oxidoreductase (EC 1.1.1.1), encoded by gnl_DSMZ_unitig_0_quiver_consensus_2879521_2878382.
- NAD + 4-Hydroxy-5-phenyltetrahydro-1,3-oxazin-2-one <-> H+ + NADH + 5-Phenyl-1,3-oxazinane-2,4-dione in the cytosol. 4-hydroxy-5-phenyltetrahydro-1,3-oxazin-2-one:NAD+ oxidoreductase (EC 1.1.1.1), encoded by gnl_DSMZ_unitig_0_quiver_consensus_2879521_2878382.
- NAD + trans-3-Chloro-2-propene-1-ol <-> H+ + NADH + 3-Chloroallyl aldehyde in the cytosol. trans-3-Chloro-2-propene-1-ol:NAD+ oxidoreductase (EC 1.1.1.1), encoded by gnl_DSMZ_unitig_0_quiver_consensus_2879521_2878382.
- NAD + cis-3-Chloro-2-propene-1-ol <-> H+ + NADH + cis-3-Chloroallyl aldehyde in the cytosol. cis-3-Chloro-2-propene-1-ol:NAD+ oxidoreductase (EC 1.1.1.1), encoded by gnl_DSMZ_unitig_0_quiver_consensus_2879521_2878382.